One subsystem of S34_minglc_871_04-11-2021 (andreas-wagner-uzh/community-assembly-2022), a genome-scale metabolic model of an organism or community that the file does not name: 9 reactions.
The model file names no subsystems; reactions are grouped by the subsystem or pathway that their identifiers have in BiGG, VMH, KEGG or MetaCyc, so a group may be only a fragment of its pathway.

- Phosphate + gsn ⇌ gua + Ribose 1-phosphate in the cytosol. guanosine:orthophosphate ribosyltransferase, no gene assigned.
- Phosphate + adn ⇌ Adenine + Ribose 1-phosphate in the cytosol. Adenosine:orthophosphate ribosyltransferase, no gene assigned.
- ATP + NH3 + xmp → PPi + AMP + GMP in the cytosol. Xanthosine-5'-phosphate:ammonia ligase (AMP-forming), no gene assigned.
- 5aizc ⇌ CO2 + air in the cytosol. 1-(5-Phospho-D-ribosyl)-5-amino-4-imidazolecarboxylate carboxy-lyase, no gene assigned.
- H2O + 3-phosphoadenylylsulfate → Adenosine 3-5-bisphosphate + Sulfate in the cytosol. 3'-Phosphoadenylylsulfate nucleotidohydrolase, no gene assigned.
- H2O + dad-2 ⇌ NH3 + Deoxyinosine in the cytosol. Deoxyadenosine aminohydrolase, no gene assigned.
- (S)-(+)-allantoin ⇌ (R)-Allantoin in the cytosol. (S)(+)-Allantoin racemase, no gene assigned.
- H2O + 5-Ureido-4-imidazole carboxylate → CO2 + NH3 + 5-Amino-4-imidazole carboxylate in the cytosol. rxn03323, no gene assigned.
- H2O + AMP → NH3 + imp in the cytosol. AMP aminohydrolase, no gene assigned.

Subsystem: Purine metabolism